Terpenoid backbone biosynthesis in Bacillus cereus VD107
Subsystem of AGORA2 Bacillus cereus VD107, a genome-scale metabolic model of Bacillus cereus VD107, version 2.01. It holds 18 reactions and 19 genes.

1. 1-deoxy-D-xylulose 5-phosphate synthase, EC 4.1.3.37
   Glyceraldehyde 3-phosphate + proton + Pyruvate -> Carbon dioxide + 1-deoxy-D-xylulose 5-phosphate  (cytosol)
   Genes: 1053229.3.3171.peg
   MetaNetX MNXR55306

2. 1-deoxy-D-xylulose reductoisomerase, reversible, EC 1.1.1.267
   1-deoxy-D-xylulose 5-phosphate + proton + Nicotinamide adenine dinucleotide phosphate - reduced <-> 2-C-methyl-D-erythritol 4-phosphate + Nicotinamide adenine dinucleotide phosphate  (cytosol)
   Genes: (IIM_RS13560 or IIM_RS11485) or (WP_002173090.1 or WP_002172698.1)
   MetaNetX MNXR1818

3. 2-C-methyl-D-erythritol 4-phosphate cytidylyltransferase, EC 2.7.7.60
   2-C-methyl-D-erythritol 4-phosphate + CTP + proton -> 4-(cytidine 5-diphospho)-2-C-methyl-D-erythritol + Diphosphate  (cytosol)
   Genes: WP_002175442.1 or IIM_RS26815
   MetaNetX MNXR69431

4. 4-(cytidine 5-diphospho)-2-C-methyl-D-erythritol kinase, EC 2.7.1.148
   4-(cytidine 5-diphospho)-2-C-methyl-D-erythritol + ATP -> 2-phospho-4-(cytidine 5-diphospho)-2-C-methyl-D-erythritol + ADP + proton  (cytosol)
   Genes: IIM_RS21845
   MetaNetX MNXR1102

5. 2-C-methyl-D-erythritol 2,4-cyclodiphosphate synthase, EC 4.6.1.12
   2-phospho-4-(cytidine 5-diphospho)-2-C-methyl-D-erythritol -> 2-C-methyl-D-erythritol 2,4-cyclodiphosphate + CMP  (cytosol)
   Genes: IIM_RS26810 or WP_000488386.1
   MetaNetX MNXR3474

6. 2C-methyl-D-erythritol 2,4 cyclodiphosphate dehydratase, EC 1.17.7.1
   2-C-methyl-D-erythritol 2,4-cyclodiphosphate + Nicotinamide adenine dinucleotide - reduced -> 1-hydroxy-2-methyl-2-(E)-butenyl 4-diphosphate + Water + Nicotinamide adenine dinucleotide  (cytosol)
   Genes: IIM_RS15830
   MetaNetX MNXR55700

7. 1-hydroxy-2-methyl-2-(E)-butenyl 4-diphosphate reductase (dmpp), EC 1.17.1.2
   1-hydroxy-2-methyl-2-(E)-butenyl 4-diphosphate + proton + Nicotinamide adenine dinucleotide - reduced -> Dimethylallyl diphosphate + Water + Nicotinamide adenine dinucleotide  (cytosol)
   Genes: IIM_RS15875 or WP_002173492.1
   MetaNetX MNXR68731

8. 4-hydroxy-3-methylbut-2-enyl diphosphate reductase (NADP), reversible, EC 1.17.1.2
   1-hydroxy-2-methyl-2-(E)-butenyl 4-diphosphate + proton + Nicotinamide adenine dinucleotide phosphate - reduced <-> Dimethylallyl diphosphate + Water + Nicotinamide adenine dinucleotide phosphate  (cytosol)
   Genes: WP_002173492.1 or IIM_RS15875
   MetaNetX MNXR71767

9. dimethylallyl-diphosphate:leachianone-G 2-dimethylallyltransferase
   Dimethylallyl diphosphate + Leachianone G <-> Diphosphate + Sophoraflavanone G  (cytosol)
   Genes: IIM_RS13045

10. dimethylallyl-diphosphate:naringenin 8-dimethylallyltransferase
   Dimethylallyl diphosphate + Naringenin <-> Flavaprenin + Diphosphate  (cytosol)
   Genes: IIM_RS18540

11. 1-hydroxy-2-methyl-2-(E)-butenyl 4-diphosphate reductase (ipdp), EC 1.17.1.2
   1-hydroxy-2-methyl-2-(E)-butenyl 4-diphosphate + proton + Nicotinamide adenine dinucleotide - reduced -> Water + Isopentenyl diphosphate + Nicotinamide adenine dinucleotide  (cytosol)
   Genes: WP_002173492.1 or IIM_RS15875
   MetaNetX MNXR55660

12. geranylgeranyltranstransferase, EC 2.5.1.81
   2-trans,6-trans,10-trans-geranylgeranyl diphosphate(3-) + Isopentenyl diphosphate -> all-trans-Pentaprenyl diphosphate + Diphosphate  (cytosol)
   Genes: (IIM_RS03780 or WP_002171160.1) or IIM_RS03770
   MetaNetX MNXR71442

13. trans-pentaprenyltranstransferase, EC 2.5.1.90
   Isopentenyl diphosphate + all-trans-Pentaprenyl diphosphate -> all-trans-Hexaprenyl diphosphate + Diphosphate  (cytosol)
   Genes: (WP_002171160.1 or IIM_RS03780) or IIM_RS03770
   MetaNetX MNXR74519

14. trans-hexaprenyltranstransferase, EC 2.5.1.30
   all-trans-Hexaprenyl diphosphate + Isopentenyl diphosphate -> all-trans-Heptaprenyl diphosphate + Diphosphate  (cytosol)
   Genes: (IIM_RS03780 or WP_002171160.1) and IIM_RS03770
   MetaNetX MNXR69238

15. all-trans-Heptaprenyltransferase, EC 2.5.1.90
   all-trans-Heptaprenyl diphosphate + Isopentenyl diphosphate -> all-trans-Octaprenyl diphosphate + Diphosphate  (cytosol)
   MetaNetX MNXR74518

16. prenyl transferase, EC 2.5.1.30
   Farnesyl diphosphate + 4 Isopentenyl diphosphate -> all-trans-Heptaprenyl diphosphate + 4 Diphosphate  (cytosol)

17. isopentenyl-diphosphateNAD(P)+ oxidoreductase, EC 1.17.1.2
   1-hydroxy-2-methyl-2-(E)-butenyl 4-diphosphate + proton + Nicotinamide adenine dinucleotide phosphate - reduced -> Water + Isopentenyl diphosphate + Nicotinamide adenine dinucleotide phosphate  (cytosol)
   Genes: IIM_RS15875 or WP_002173492.1
   MetaNetX MNXR57060

18. S-prenyl-L-cysteine:oxygen oxidoreductase
   Water + O2 + Prenyl-L-cysteine -> L-cysteine + Hydrogen peroxide + Prenal  (cytosol)
   Genes: WP_002171361.1